# Acarbose and validamycin biosynthesis - Neisseria meningitidis G2136 (serogroup B)
KEGG pathway nmd00525
Organism: Neisseria meningitidis G2136 (serogroup B) (Prokaryotes > Bacteria > Betaproteobacteria > Neisseria)
Projected from a reference pathway through KEGG orthologs, so not all of it need apply to this organism.
Only part of this genome's gene assignments is listed here.
Class: Metabolism > Biosynthesis of other secondary metabolites

Reactions:
D-Glucose 1-phosphate => dTDP-glucose. dTTP + D-Glucose 1-phosphate <=> Diphosphate + dTDP-glucose (R02328, EC 2.7.7.24). Catalysed by glucose-1-phosphate thymidylyltransferase: NMBG2136_0063, NMBG2136_0081.
dTDP-glucose => dTDP-4-oxo-6-deoxy-D-glucose. dTDP-glucose <=> dTDP-4-oxo-6-deoxy-D-glucose + H2O (R06513, EC 4.2.1.46). Catalysed by dTDP-glucose 4,6-dehydratase: NMBG2136_0064, NMBG2136_0080.
